Cysteine Metabolism in an organism or community that the file does not name
Subsystem of CHCC5614 (Chrats-Melkonian/mi_cheese), a genome-scale metabolic model of an organism or community that the file does not name. It holds 13 reactions and 12 genes.
The model file names no subsystems; reactions are grouped by the subsystem or pathway that their identifiers have in BiGG, VMH, KEGG or MetaCyc, so a group may be only a fragment of its pathway.

1. Alanyl aminopeptidase (cys-gly), EC 3.4.13.18
   Cys-Gly + H2O -> L-Cysteine + Glycine  (cytosol)
   Genes: CHCC5614_ID_10_44 or CHCC5614_ID_40_15

2. Cysteine synthase  Thiosulfate, EC 2.5.1.47, 2.5.1.49, 4.2.99.8
   O-Acetyl-L-serine + Reduced thioredoxin + Thiosulfate <-> Acetate + L-Cysteine + H+ + Sulfite + Oxidized thioredoxin  (cytosol)
   Genes: CHCC5614_ID_40_12

3. Cysteine Desulfhydrase, EC 4.4.1.8
   L-Cysteine + H2O -> Hydrogen sulfide + Ammonium + Pyruvate  (cytosol)
   Genes: CHCC5614_ID_27_62

4. Cysteine synthase, EC 2.5.1.65
   O-Acetyl-L-serine + Hydrogen sulfide -> Acetate + L-Cysteine + H+  (cytosol)
   Genes: CHCC5614_ID_40_12 or CHCC5614_ID_55_31

5. Cysteine desulfurase
   L-Cysteine -> L-Alanine + Sulfur  (cytosol)
   Genes: CHCC5614_ID_19_53

6. Cysteine synthase, EC 2.5.1.47, 2.5.1.65
   O-Acetyl-L-serine + Hydrogen sulfide -> Acetate + L-Cysteine  (cytosol)
   Genes: CHCC5614_ID_40_12

7. Sulfite reductase  NADPH2, EC 1.8.1.2
   5 H+ + 3 NADPH + Sulfite -> 3 H2O + Hydrogen sulfide + 3 NADP+  (cytosol)
   Genes: CHCC5614_ID_1_40

8. Sulfate adenyltransferase, EC 2.7.7.4
   ATP + GTP + H2O + Sulfate -> Adenosine 5'-phosphosulfate + GDP + Phosphate + Diphosphate  (cytosol)
   Genes: CHCC5614_ID_19_51 or CHCC5614_ID_20_8

9. Adenylyl-sulfate kinase, EC 2.7.1.25
   Adenosine 5'-phosphosulfate + ATP -> ADP + H+ + 3'-Phosphoadenylyl sulfate  (cytosol)

10. Phosphoadenylyl-sulfate reductase (thioredoxin), EC 1.8.4.8
   3'-Phosphoadenylyl sulfate + Reduced thioredoxin -> 2 H+ + Adenosine 3',5'-bisphosphate + Sulfite + Oxidized thioredoxin  (cytosol)
   Genes: CHCC5614_ID_28_26

11. 3',5'-bisphosphate nucleotidase, EC 3.1.3.7
   H2O + Adenosine 3',5'-bisphosphate -> AMP + Phosphate  (cytosol)

12. Serine O-acetyltransferase, EC 2.3.1.30
   Acetyl-CoA + L-Serine <-> O-Acetyl-L-serine + CoA  (cytosol)
   Genes: CHCC5614_ID_19_59

13. O-acetyl-L-serine sulfhydrylase, EC 2.5.1.47
   O-Acetyl-L-serine + Thiosulfate -> Acetate + S-Sulfo-L-cysteine  (cytosol)
   Genes: CHCC5614_ID_29_5 or CHCC5614_ID_40_12

Genes: CHCC5614_ID_40_12, CHCC5614_ID_10_44, CHCC5614_ID_40_15, CHCC5614_ID_27_62, CHCC5614_ID_19_53, CHCC5614_ID_55_31, CHCC5614_ID_28_26, CHCC5614_ID_19_51, CHCC5614_ID_20_8, CHCC5614_ID_19_59, CHCC5614_ID_29_5, CHCC5614_ID_1_40